# Pentose and glucuronate interconversions - Brucella pinnipedialis 6/566
KEGG pathway bpv00040
Organism: Brucella pinnipedialis 6/566 (Prokaryotes > Bacteria > Alphaproteobacteria > Brucella)
The steps and any description are KEGG's general ones. This genome's genes are matched to them by orthology.
Class: Metabolism > Carbohydrate metabolism

[Glucuronate degradation, glucuronate => pyruvate + glyceraldehyde-3P (module M00061, complete in this genome)]
(1) D-Glucuronate <=> D-Fructuronate (R01482, EC 5.3.1.12). Catalysed by glucuronate isomerase: uxaC (DK65_2832).
(2) D-Fructuronate <=> D-Mannonate. D-Mannonate + NAD+ <=> D-Fructuronate + NADH + H+ (R02454, EC 1.1.1.57). Catalysed by fructuronate reductase: DK65_2833.
(3) D-Mannonate <=> 2-Dehydro-3-deoxy-D-gluconate. D-Mannonate <=> 2-Dehydro-3-deoxy-D-gluconate + H2O (R05606, EC 4.2.1.8). Catalysed by mannonate dehydratase: uxuA (DK65_2830).
(4) 2-Dehydro-3-deoxy-D-gluconate <=> 2-Dehydro-3-deoxy-6-phospho-D-gluconate. ATP + 2-Dehydro-3-deoxy-D-gluconate <=> ADP + 2-Dehydro-3-deoxy-6-phospho-D-gluconate (R01541, EC 2.7.1.45). Catalysed by 2-dehydro-3-deoxygluconokinase: DK65_513.
(5) 2-Dehydro-3-deoxy-6-phospho-D-gluconate <=> Pyruvate + D-Glyceraldehyde 3-phosphate. 2-Dehydro-3-deoxy-6-phospho-D-gluconate <=> D-Glyceraldehyde 3-phosphate + Pyruvate (R05605, EC 4.1.2.14). Catalysed by 2-dehydro-3-deoxyphosphogluconate aldolase / (4S)-4-hydroxy-2-oxoglutarate aldolase: eda (DK65_2375).

[Further reactions]
UDP-glucose <=> UDP-glucuronate. UDP-glucose + H2O + 2 NAD+ <=> UDP-glucuronate + 2 NADH + 2 H+ (R00286, EC 1.1.1.22). Catalysed by UDPglucose 6-dehydrogenase: DK65_3084.
D-Xylulose <=> D-Xylulose 5-phosphate. ATP + D-Xylulose <=> ADP + D-Xylulose 5-phosphate (R01639, EC 2.7.1.17). Catalysed by xylulokinase: xylB (DK65_812).
D-Glucose 1-phosphate => UDP-glucose. UTP + D-Glucose 1-phosphate <=> Diphosphate + UDP-glucose (R00289, EC 2.7.7.9). Catalysed by UTP--glucose-1-phosphate uridylyltransferase: galU (DK65_2388).
D-Galacturonate <=> D-Tagaturonate (R01983, EC 5.3.1.12). Catalysed by glucuronate isomerase: uxaC.
D-Xylonate <=> 2-Dehydro-3-deoxy-D-xylonate. D-Xylonate <=> 2-Dehydro-3-deoxy-D-xylonate + H2O (R02429, EC 4.2.1.82). Catalysed by xylonate dehydratase: DK65_2712.
2,5-Dioxopentanoate => 2-Oxoglutarate. 2,5-Dioxopentanoate + NAD+ + H2O <=> 2-Oxoglutarate + NADH + H+ (R11768, EC 1.2.1.-). Catalysed by alpha-ketoglutaric semialdehyde dehydrogenase: DK65_1163.
D-Xylose <=> D-Xylulose (R01432, EC 5.3.1.5). Catalysed by xylose isomerase: xylA (DK65_813).
D-Xylulose <=> D-Lyxose (R01898, EC 5.3.1.15). Catalysed by D-lyxose ketol-isomerase: DK65_2021.
2-Dehydro-3-deoxy-D-gluconate <=> (4S)-4,6-Dihydroxy-2,5-dioxohexanoate. 2-Dehydro-3-deoxy-D-gluconate + NAD+ <=> (4S)-4,6-Dihydroxy-2,5-dioxohexanoate + NADH + H+ (R01542, EC 1.1.1.127). Catalysed by 2-dehydro-3-deoxy-D-gluconate 5-dehydrogenase: DK65_2674.
D-Ribulose 5-phosphate <=> D-Xylulose 5-phosphate (R01529, EC 5.1.3.1). Catalysed by ribulose-phosphate 3-epimerase: rpe (DK65_520).
D-Ribulose <=> D-Ribulose 5-phosphate. ATP + D-Ribulose <=> ADP + D-Ribulose 5-phosphate (R01526, EC 2.7.1.47). Catalysed by D-ribulokinase: DK65_2208.
D-Ribulose 1-phosphate <=> Glycerone phosphate + Glycolaldehyde (R12696, EC 4.1.2.17). Catalysed by L-fuculose-phosphate aldolase: DK65_2552.
Ribitol <=> D-Ribulose. Ribitol + NAD+ <=> D-Ribulose + NADH + H+ (R01895, EC 1.1.1.56). Catalysed by ribitol 2-dehydrogenase: rbtD (DK65_2209).

[Modules complete in this genome]
Glucuronate degradation, glucuronate => pyruvate + glyceraldehyde-3P (M00061)
